# Pantothenate and CoA biosynthesis - Sorangium cellulosum So ce56
KEGG pathway scl00770
Organism: Sorangium cellulosum So ce56 (Prokaryotes > Bacteria > Myxococcota > Sorangium)
Derived from the reference map by orthology, which does not show that the pathway is active here.
Class: Metabolism > Metabolism of cofactors and vitamins

## Pantothenate biosynthesis, valine/L-aspartate => pantothenate (module M00119, complete in this genome)
Step 1: L-Valine <=> 3-Methyl-2-oxobutanoic acid. L-Valine + 2-Oxoglutarate <=> 3-Methyl-2-oxobutanoic acid + L-Glutamate (R01214, EC 2.6.1.42). Catalysed by branched-chain amino acid aminotransferase: ilvE1 (sce0176), ilvE2 (sce0253), ilvE3 (sce6015).
Step 2: 3-Methyl-2-oxobutanoic acid => 2-Dehydropantoate. 5,10-Methylenetetrahydrofolate + 3-Methyl-2-oxobutanoic acid + H2O <=> Tetrahydrofolate + 2-Dehydropantoate (R01226, EC 2.1.2.11). Catalysed by 3-methyl-2-oxobutanoate hydroxymethyltransferase: panB (sce0414).
Step 3: 2-Dehydropantoate <=> (R)-Pantoate. (R)-Pantoate + NADP+ <=> 2-Dehydropantoate + NADPH + H+ (R02472, EC 1.1.1.169). Catalysed by 2-dehydropantoate 2-reductase: panE1 (sce1124), panE2 (sce1825), sce6443, panE3 (sce8496), panE4 (sce8654).
Step 4: New starting compound: L-Aspartate => beta-Alanine. L-Aspartate <=> beta-Alanine + CO2 (R00489, EC 4.1.1.11). Catalysed by aspartate 1-decarboxylase: panD (sce0938).
Step 5: (R)-Pantoate + beta-Alanine => Pantothenate. ATP + (R)-Pantoate + beta-Alanine <=> AMP + Diphosphate + Pantothenate (R02473, EC 6.3.2.1). Catalysed by pantoate--beta-alanine ligase: panC (sce0835).

## Coenzyme A biosynthesis, pantothenate => CoA (module M00120, complete in this genome)
Step 1: Pantothenate => D-4'-Phosphopantothenate. ATP + Pantothenate <=> ADP + D-4'-Phosphopantothenate (R03018, EC 2.7.1.33). Catalysed by type I pantothenate kinase: coaA (sce5152); type III pantothenate kinase: sce0293.
Step 2: D-4'-Phosphopantothenate => (R)-4'-Phosphopantothenoyl-L-cysteine. CTP + D-4'-Phosphopantothenate + L-Cysteine <=> CMP + Diphosphate + (R)-4'-Phosphopantothenoyl-L-cysteine (R04231, EC 6.3.2.5). Catalysed by phosphopantothenoylcysteine decarboxylase / phosphopantothenate---cysteine ligase: sce7393.
Step 3: (R)-4'-Phosphopantothenoyl-L-cysteine => Pantetheine 4'-phosphate. (R)-4'-Phosphopantothenoyl-L-cysteine <=> Pantetheine 4'-phosphate + CO2 (R03269, EC 4.1.1.36). Catalysed by phosphopantothenoylcysteine decarboxylase / phosphopantothenate---cysteine ligase: sce7393.
Step 4: Pantetheine 4'-phosphate <=> Dephospho-CoA. ATP + Pantetheine 4'-phosphate <=> Diphosphate + Dephospho-CoA (R03035, EC 2.7.7.3). Catalysed by pantetheine-phosphate adenylyltransferase: coaD (sce1714).
Step 5: Dephospho-CoA => CoA. ATP + Dephospho-CoA <=> ADP + CoA (R00130, EC 2.7.1.24). Catalysed by dephospho-CoA kinase: coaE (sce3709).

## Pyrimidine degradation, uracil => beta-alanine, thymine => 3-aminoisobutanoate (module M00046, complete in this genome)
Step 1: Uracil <=> 5,6-Dihydrouracil. 5,6-Dihydrouracil + NAD+ <=> Uracil + NADH + H+ (R00977, EC 1.3.1.1). Catalysed by dihydropyrimidine dehydrogenase (NAD+) subunit PreT: gltB2 (sce6398); dihydropyrimidine dehydrogenase (NAD+) subunit PreA: yeiA (sce6397).
Step 2: 5,6-Dihydrouracil => 3-Ureidopropionate. 5,6-Dihydrouracil + H2O <=> 3-Ureidopropionate (R02269, EC 3.5.2.2). Catalysed by dihydropyrimidinase: dht (sce6399).
Step 3: 3-Ureidopropionate => beta-Alanine. 3-Ureidopropionate + H2O <=> beta-Alanine + CO2 + Ammonia (R00905, EC 3.5.1.6). Catalysed by beta-ureidopropionase: unnamed protein product (sce6400).
Step 4: New starting compound: Thymine => (R)-5,6-Dihydrothymine. (R)-5,6-Dihydrothymine + NAD+ <=> Thymine + NADH + H+ (R11026, EC 1.3.1.1). Catalysed by dihydropyrimidine dehydrogenase (NAD+) subunit PreT: gltB2; dihydropyrimidine dehydrogenase (NAD+) subunit PreA: yeiA.
Step 5: (R)-5,6-Dihydrothymine => (R)-3-Ureidoisobutyrate. (R)-5,6-Dihydrothymine + H2O <=> (R)-3-Ureidoisobutyrate (R03055, EC 3.5.2.2). Catalysed by dihydropyrimidinase: dht.
Step 6: (R)-3-Ureidoisobutyrate => (R)-3-Amino-2-methylpropanoate. (R)-3-Ureidoisobutyrate + H2O <=> (R)-3-Amino-2-methylpropanoate + CO2 + Ammonia (R04666, EC 3.5.1.6). Catalysed by beta-ureidopropionase: unnamed protein product.

## Further reactions
  3-Aminopropanal => beta-Alanine. 3-Aminopropanal + NAD+ + H2O <=> beta-Alanine + NADH + H+ (R00904, EC 1.2.1.3). Catalysed by aldehyde dehydrogenase (NAD+): sce5007, sce9189.
  Pantetheine 4'-phosphate <=> Dephospho-CoA. Dephospho-CoA + H2O <=> Pantetheine 4'-phosphate + AMP (R03036, EC 3.6.1.9). Catalysed by nucleoside triphosphate diphosphatase: mazG (sce4803).
  CoA + Apo-[acyl-carrier protein] => Acyl-carrier protein + Adenosine 3',5'-bisphosphate. CoA + Apo-[acyl-carrier protein] <=> Adenosine 3',5'-bisphosphate + Acyl-carrier protein (R01625, EC 2.7.8.7, 2.7.8.-). Catalysed by holo-[acyl-carrier protein] synthase: acpS (sce0320); 4'-phosphopantetheinyl transferase: sce4887, sce5058.
  Acyl-carrier protein => Pantetheine 4'-phosphate + Apo-[acyl-carrier protein]. Acyl-carrier protein + H2O <=> Pantetheine 4'-phosphate + Apo-[acyl-carrier protein] (R01623, EC 3.1.4.14). Catalysed by [acyl-carrier-protein] phosphodiesterase: sce5059.
  Pyruvate => (S)-2-Acetolactate. (S)-2-Acetolactate + CO2 <=> 2 Pyruvate (R00226, EC 2.2.1.6). Catalysed by acetolactate synthase I/II/III large subunit: ilvB1 (sce1214), ilvB2 (sce3730), ilvG2 (sce8755); acetolactate synthase I/III small subunit: ilvN (sce3731).
  (S)-2-Acetolactate => (R)-2,3-Dihydroxy-3-methylbutanoate. (R)-2,3-Dihydroxy-3-methylbutanoate + NADP+ <=> (S)-2-Acetolactate + NADPH + H+ (R04439, EC 1.1.1.86). Catalysed by ketol-acid reductoisomerase: ilvC (sce3732).
  (R)-2,3-Dihydroxy-3-methylbutanoate => 3-Methyl-2-oxobutanoic acid. (R)-2,3-Dihydroxy-3-methylbutanoate <=> 3-Methyl-2-oxobutanoic acid + H2O (R04441, EC 4.2.1.9). Catalysed by dihydroxy-acid dehydratase: ilvD2 (sce5328).
  Pantetheine => Pantetheine 4'-phosphate. ATP + Pantetheine <=> ADP + Pantetheine 4'-phosphate (R02971, EC 2.7.1.33). Catalysed by type I pantothenate kinase: coaA; type III pantothenate kinase: sce0293.
  N-((R)-Pantothenoyl)-L-cysteine => (R)-4'-Phosphopantothenoyl-L-cysteine. ATP + N-((R)-Pantothenoyl)-L-cysteine <=> ADP + (R)-4'-Phosphopantothenoyl-L-cysteine (R04391, EC 2.7.1.33). Catalysed by type I pantothenate kinase: coaA; type III pantothenate kinase: sce0293.

## Modules complete in this genome
  Valine/isoleucine biosynthesis, pyruvate => valine / 2-oxobutanoate => isoleucine (M00019)
  Pyrimidine degradation, uracil => beta-alanine, thymine => 3-aminoisobutanoate (M00046)
  Pantothenate biosynthesis, valine/L-aspartate => pantothenate (M00119)
  Coenzyme A biosynthesis, pantothenate => CoA (M00120)
